Peptide metabolism in Salmonella enterica subsp enterica serovar Kentucky str CDC 191
Subsystem of AGORA2 Salmonella enterica subsp enterica serovar Kentucky str CDC 191, a genome-scale metabolic model of Salmonella enterica subsp enterica serovar Kentucky str CDC 191, version 2.01. It holds 18 reactions and 8 genes.

reaction | equation | compartment | EC | gene rule | PMID
Hydrolysis of L-alanyl-L-aspartate | L-alanyl-L-aspartate + Water <-> L-alanine + L-aspartate | cytosol | 3.4.11.23 | (SEKB_RS05200 or WP_001018214.1) or SEKB_RS17655 or SEKB_RS12785 or SEKB_RS06180 or (WP_000133549.1 or SEKB_RS12060) or (SEKB_RS06180 or SEKB_RS15335) | -
Hydrolysis of L-alanyl-L-glutamine | L-alanyl-L-glutamine + Water <-> L-alanine + L-glutamine | cytosol | 3.4.11.23 | (WP_001018214.1 or SEKB_RS05200) or SEKB_RS17655 or SEKB_RS12785 or SEKB_RS06180 or (WP_000133549.1 or SEKB_RS12060) or (SEKB_RS06180 or SEKB_RS15335) | -
Hydrolysis of L-alanyl-L-glutamate | L-alanyl-L-glutamate + Water <-> L-alanine + L-glutamate | cytosol | 3.4.11.23 | (SEKB_RS05200 or WP_001018214.1) or SEKB_RS17655 or SEKB_RS12785 or SEKB_RS06180 or (WP_000133549.1 or SEKB_RS12060) or (SEKB_RS15335 or SEKB_RS06180) | -
Hydrolysis of L-alanylglycine | L-alanylglycine + Water <-> L-alanine + Glycine | cytosol | 3.4.11.23 | (SEKB_RS05200 or WP_001018214.1) or SEKB_RS17655 or SEKB_RS12785 or SEKB_RS06180 or (WP_000133549.1 or SEKB_RS12060) or (SEKB_RS06180 or SEKB_RS15335) | -
Hydrolysis of L-alanyl-L-histidine | L-alanyl-L-histidine + Water <-> L-alanine + L-histidine | cytosol | 3.4.11.23 | (SEKB_RS05200 or WP_001018214.1) or SEKB_RS17655 or SEKB_RS12785 or SEKB_RS06180 or (WP_000133549.1 or SEKB_RS12060) or (SEKB_RS06180 or SEKB_RS15335) | -
Hydrolysis of L-alanyl-L-leucine | L-alanyl-L-leucine + Water <-> L-alanine + L-leucine | cytosol | 3.4.11.23 | (WP_001018214.1 or SEKB_RS05200) or SEKB_RS17655 or SEKB_RS12785 or SEKB_RS06180 or (SEKB_RS12060 or WP_000133549.1) or (SEKB_RS06180 or SEKB_RS15335) | -
Hydrolysis of L-alanyl-L-threonine | L-alanyl-L-threonine + Water <-> L-alanine + L-threonine | cytosol | 3.4.11.23 | (WP_001018214.1 or SEKB_RS05200) or SEKB_RS17655 or SEKB_RS12785 or SEKB_RS06180 or (SEKB_RS12060 or WP_000133549.1) or (SEKB_RS15335 or SEKB_RS06180) | -
Hydrolysis of L-methionyl-L-alanine | Water + L-methionyl-L-alanine <-> L-alanine + L-methionine | cytosol | 3.4.11.23 | (SEKB_RS05200 or WP_001018214.1) or SEKB_RS17655 or SEKB_RS12785 or SEKB_RS06180 or (SEKB_RS12060 or WP_000133549.1) or (SEKB_RS06180 or SEKB_RS15335) | -
Hydrolysis of Glycyl-L-methionine | Glycyl-L-methionine + Water <-> Glycine + L-methionine | cytosol | 3.4.11.23 | (WP_001018214.1 or SEKB_RS05200) or SEKB_RS17655 or SEKB_RS12785 or SEKB_RS06180 or (WP_000133549.1 or SEKB_RS12060) or (SEKB_RS15335 or SEKB_RS06180) | -
Hydrolysis of Glycyl-L-asparagine | Glycyl-L-asparagine + Water <-> L-asparagine + Glycine | cytosol | 3.4.11.23 | (SEKB_RS05200 or WP_001018214.1) or SEKB_RS17655 or SEKB_RS12785 or SEKB_RS06180 or (SEKB_RS12060 or WP_000133549.1) or (SEKB_RS06180 or SEKB_RS15335) | -
Hydrolysis of Glycyl-L-aspartate | Glycyl-L-aspartate + Water <-> L-aspartate + Glycine | cytosol | 3.4.11.23 | (SEKB_RS05200 or WP_001018214.1) or SEKB_RS17655 or SEKB_RS12785 or SEKB_RS06180 or (SEKB_RS12060 or WP_000133549.1) or (SEKB_RS06180 or SEKB_RS15335) | -
Hydrolysis of Glycyl-L-glutamine | Glycyl-L-glutamine + Water <-> L-glutamine + Glycine | cytosol | 3.4.11.23 | (SEKB_RS05200 or WP_001018214.1) or SEKB_RS17655 or SEKB_RS12785 or SEKB_RS06180 or (SEKB_RS12060 or WP_000133549.1) or (SEKB_RS15335 or SEKB_RS06180) | -
Hydrolysis of Glycyl-L-glutamate | Glycyl-L-glutamate + Water <-> L-glutamate + Glycine | cytosol | 3.4.11.23 | (WP_001018214.1 or SEKB_RS05200) or SEKB_RS17655 or SEKB_RS12785 or SEKB_RS06180 or (WP_000133549.1 or SEKB_RS12060) or (SEKB_RS06180 or SEKB_RS15335) | -
Hydrolysis of Glycylleucine | Glycylleucine + Water <-> Glycine + L-leucine | cytosol | 3.4.11.2 | (WP_001018214.1 or SEKB_RS05200) or SEKB_RS17655 or SEKB_RS12785 or SEKB_RS06180 or (WP_000133549.1 or SEKB_RS12060) or (SEKB_RS15335 or SEKB_RS06180) | -
Hydrolysis of Glycylphenylalanine | Glycylphenylalanine + Water <-> Glycine + L-phenylalanine | cytosol | 3.4.11.2 | (SEKB_RS05200 or WP_001018214.1) or SEKB_RS17655 or SEKB_RS12785 or SEKB_RS06180 or (SEKB_RS12060 or WP_000133549.1) or (SEKB_RS06180 or SEKB_RS15335) | -
Hydrolysis of Prolylglycine | Glycylproline + Water <-> Glycine + L-proline | cytosol | 3.4.13.18 | (WP_001018214.1 or SEKB_RS05200) or SEKB_RS17655 or SEKB_RS12785 or SEKB_RS06180 or (WP_000133549.1 or SEKB_RS12060) or (SEKB_RS15335 or SEKB_RS06180) | -
Hydrolysis of Glycyl-L-tyrosine | Glycyl-L-tyrosine + Water <-> Glycine + L-tyrosine | cytosol | 3.4.11.23 | (SEKB_RS05200 or WP_001018214.1) or SEKB_RS17655 or SEKB_RS12785 or SEKB_RS06180 or (SEKB_RS12060 or WP_000133549.1) or (SEKB_RS06180 or SEKB_RS15335) | -
Gly-Cys aminopeptidase | Gly-Cys + Water -> L-cysteine + Glycine | cytosol | - | (SEKB_RS05200 or WP_001018214.1) or SEKB_RS17655 or SEKB_RS12785 or SEKB_RS06180 or (WP_000133549.1 or SEKB_RS12060) or (SEKB_RS15335 or SEKB_RS06180) | -

Genes: SEKB_RS05200, WP_001018214.1, SEKB_RS17655, SEKB_RS12785, SEKB_RS06180, WP_000133549.1, SEKB_RS12060, SEKB_RS15335